# 2-Oxocarboxylic acid metabolism - Prochlorococcus marinus MIT 9303
KEGG pathway pmf01210
Organism: Prochlorococcus marinus MIT 9303 (Prokaryotes > Bacteria > Cyanobacteriota > Prochlorococcus)
Derived from the reference map by orthology, which does not show that the pathway is active here.
Class: Pathway map

Valine/isoleucine biosynthesis, pyruvate => valine / 2-oxobutanoate => isoleucine (module M00019, complete in this genome):
1. Pyruvate => (S)-2-Acetolactate. (S)-2-Acetolactate + CO2 <=> 2 Pyruvate (R00226, EC 2.2.1.6). Catalysed by acetolactate synthase I/II/III large subunit: P9303_01441, ilvB (P9303_07681); acetolactate synthase I/III small subunit: ilvN (P9303_08471).
2. (S)-2-Acetolactate <=> 3-Hydroxy-3-methyl-2-oxobutanoic acid (R05071, EC 1.1.1.86). Catalysed by ketol-acid reductoisomerase: ilvC (P9303_20051).
3. 3-Hydroxy-3-methyl-2-oxobutanoic acid => (R)-2,3-Dihydroxy-3-methylbutanoate. (R)-2,3-Dihydroxy-3-methylbutanoate + NADP+ <=> 3-Hydroxy-3-methyl-2-oxobutanoic acid + NADPH + H+ (R04440, EC 1.1.1.86). Catalysed by ketol-acid reductoisomerase: ilvC.
Alternative to steps 2-3: (S)-2-Acetolactate => (R)-2,3-Dihydroxy-3-methylbutanoate. (R)-2,3-Dihydroxy-3-methylbutanoate + NADP+ <=> (S)-2-Acetolactate + NADPH + H+ (R04439, EC 1.1.1.86). Catalysed by ketol-acid reductoisomerase: ilvC.
4. (R)-2,3-Dihydroxy-3-methylbutanoate => 3-Methyl-2-oxobutanoic acid. (R)-2,3-Dihydroxy-3-methylbutanoate <=> 3-Methyl-2-oxobutanoic acid + H2O (R04441, EC 4.2.1.9). Catalysed by dihydroxy-acid dehydratase: ilvD (P9303_16921).
5. 3-Methyl-2-oxobutanoic acid <=> L-Valine. L-Valine + 2-Oxoglutarate <=> 3-Methyl-2-oxobutanoic acid + L-Glutamate (R01214, EC 2.6.1.42). Catalysed by branched-chain amino acid aminotransferase: ilvE (P9303_14901).
6. New starting compound: 2-Oxobutanoate => (S)-2-Aceto-2-hydroxybutanoate. Pyruvate + 2-Oxobutanoate <=> (S)-2-Aceto-2-hydroxybutanoate + CO2 (R08648, EC 2.2.1.6). Catalysed by acetolactate synthase I/II/III large subunit: P9303_01441, ilvB; acetolactate synthase I/III small subunit: ilvN.
7. (S)-2-Aceto-2-hydroxybutanoate <=> (R)-3-Hydroxy-3-methyl-2-oxopentanoate (R05069, EC 1.1.1.86). Catalysed by ketol-acid reductoisomerase: ilvC.
8. (R)-3-Hydroxy-3-methyl-2-oxopentanoate => (R)-2,3-Dihydroxy-3-methylpentanoate. (R)-2,3-Dihydroxy-3-methylpentanoate + NADP+ <=> (R)-3-Hydroxy-3-methyl-2-oxopentanoate + NADPH + H+ (R05068, EC 1.1.1.86). Catalysed by ketol-acid reductoisomerase: ilvC.
9. (R)-2,3-Dihydroxy-3-methylpentanoate => (S)-3-Methyl-2-oxopentanoic acid. (R)-2,3-Dihydroxy-3-methylpentanoate <=> (S)-3-Methyl-2-oxopentanoic acid + H2O (R05070, EC 4.2.1.9). Catalysed by dihydroxy-acid dehydratase: ilvD.
10. (S)-3-Methyl-2-oxopentanoic acid <=> L-Isoleucine. L-Isoleucine + 2-Oxoglutarate <=> (S)-3-Methyl-2-oxopentanoic acid + L-Glutamate (R02199, EC 2.6.1.42). Catalysed by branched-chain amino acid aminotransferase: ilvE.

Citrate cycle, first carbon oxidation, oxaloacetate => 2-oxoglutarate (module M00010, complete in this genome):
1. Oxaloacetate + Acetyl-CoA => Citrate. Citrate + CoA <=> Acetyl-CoA + H2O + Oxaloacetate (R00351, EC 2.3.3.5). Catalysed by 2-methylcitrate synthase: gltA (P9303_26921).
2. Citrate => Isocitrate. Citrate <=> cis-Aconitate + H2O (R01325, EC 4.2.1.3). Catalysed by aconitate hydratase 2 / 2-methylisocitrate dehydratase: acnB (P9303_29981). Then: Isocitrate <=> cis-Aconitate + H2O (R01900, EC 4.2.1.3). Catalysed by aconitate hydratase 2 / 2-methylisocitrate dehydratase: acnB. Alternatively: Citrate <=> Isocitrate (R01324, EC 4.2.1.3). Catalysed by aconitate hydratase 2 / 2-methylisocitrate dehydratase: acnB.
3. Isocitrate => 2-Oxoglutarate. Isocitrate + NADP+ <=> Oxalosuccinate + NADPH + H+ (R01899, EC 1.1.1.42). Catalysed by isocitrate dehydrogenase: icd (P9303_25761). Then: Oxalosuccinate <=> 2-Oxoglutarate + CO2 (R00268, EC 1.1.1.42). Catalysed by isocitrate dehydrogenase: icd. Alternatively: Isocitrate + NADP+ <=> 2-Oxoglutarate + CO2 + NADPH + H+ (R00267, EC 1.1.1.42). Catalysed by isocitrate dehydrogenase: icd.

Ornithine biosynthesis, glutamate => ornithine (module M00028, complete in this genome):
1. L-Glutamate => N-Acetyl-L-glutamate. Acetyl-CoA + L-Glutamate <=> CoA + N-Acetyl-L-glutamate (R00259, EC 2.3.1.1). Catalysed by glutamate N-acetyltransferase / amino-acid N-acetyltransferase: argJ (P9303_28231).
2. N-Acetyl-L-glutamate => N-Acetyl-L-glutamate 5-phosphate. ATP + N-Acetyl-L-glutamate <=> ADP + N-Acetyl-L-glutamate 5-phosphate (R02649, EC 2.7.2.8). Catalysed by acetylglutamate kinase: argB (P9303_07341).
3. N-Acetyl-L-glutamate 5-phosphate => N-Acetyl-L-glutamate 5-semialdehyde. N-Acetyl-L-glutamate 5-semialdehyde + Orthophosphate + NADP+ <=> N-Acetyl-L-glutamate 5-phosphate + NADPH + H+ (R03443, EC 1.2.1.38). Catalysed by N-acetyl-gamma-glutamyl-phosphate reductase: argC (P9303_15121).
4. N-Acetyl-L-glutamate 5-semialdehyde => N-Acetylornithine. N-Acetylornithine + 2-Oxoglutarate <=> N-Acetyl-L-glutamate 5-semialdehyde + L-Glutamate (R02283, EC 2.6.1.11). Catalysed by acetylornithine/N-succinyldiaminopimelate aminotransferase: argD (P9303_19841).
5. N-Acetylornithine => L-Ornithine. N-Acetylornithine + L-Glutamate <=> L-Ornithine + N-Acetyl-L-glutamate (R02282, EC 2.3.1.35). Catalysed by glutamate N-acetyltransferase / amino-acid N-acetyltransferase: argJ.

Leucine biosynthesis, 2-oxoisovalerate => 2-oxoisocaproate (module M00432, complete in this genome):
1. 3-Methyl-2-oxobutanoic acid + Acetyl-CoA => alpha-Isopropylmalate. alpha-Isopropylmalate + CoA <=> Acetyl-CoA + 3-Methyl-2-oxobutanoic acid + H2O (R01213, EC 2.3.3.13). Catalysed by 2-isopropylmalate synthase: leuA (P9303_09181).
2. alpha-Isopropylmalate => (2R,3S)-3-Isopropylmalate. alpha-Isopropylmalate <=> 2-Isopropylmaleate + H2O (R03968, EC 4.2.1.33). Catalysed by 3-isopropylmalate/(R)-2-methylmalate dehydratase large subunit: leuC (P9303_24691); 3-isopropylmalate/(R)-2-methylmalate dehydratase small subunit: leuD (P9303_24681). Then: (2R,3S)-3-Isopropylmalate <=> 2-Isopropylmaleate + H2O (R04001, EC 4.2.1.33). Catalysed by 3-isopropylmalate/(R)-2-methylmalate dehydratase large subunit: leuC; 3-isopropylmalate/(R)-2-methylmalate dehydratase small subunit: leuD.
3. (2R,3S)-3-Isopropylmalate => 4-Methyl-2-oxopentanoate. (2R,3S)-3-Isopropylmalate + NAD+ <=> (2S)-2-Isopropyl-3-oxosuccinate + NADH + H+ (R04426, EC 1.1.1.85). Catalysed by 3-isopropylmalate dehydrogenase: leuB (P9303_17341). Then: 4-Methyl-2-oxopentanoate + CO2 <=> (2S)-2-Isopropyl-3-oxosuccinate (R01652). Non-enzymatic.

Pyruvate oxidation, pyruvate => acetyl-CoA (module M00307, complete in this genome):
1. Pyruvate + Thiamin diphosphate => 2-(alpha-Hydroxyethyl)thiamine diphosphate. Pyruvate + Thiamin diphosphate <=> 2-(alpha-Hydroxyethyl)thiamine diphosphate + CO2 (R00014, EC 1.2.4.1, 2.2.1.6). Catalysed by pyruvate dehydrogenase E1 component subunit alpha: acoA (P9303_19591); pyruvate dehydrogenase E1 component subunit beta: pdhB (P9303_16211); acetolactate synthase I/II/III large subunit: P9303_01441, ilvB; acetolactate synthase I/III small subunit: ilvN.
2. 2-(alpha-Hydroxyethyl)thiamine diphosphate + Enzyme N6-(lipoyl)lysine <=> [Dihydrolipoyllysine-residue acetyltransferase] S-acetyldihydrolipoyllysine + Thiamin diphosphate (R03270, EC 1.2.4.1). Catalysed by pyruvate dehydrogenase E1 component subunit alpha: acoA; pyruvate dehydrogenase E1 component subunit beta: pdhB.
3. [Dihydrolipoyllysine-residue acetyltransferase] S-acetyldihydrolipoyllysine => Acetyl-CoA + Enzyme N6-(dihydrolipoyl)lysine. Acetyl-CoA + Enzyme N6-(dihydrolipoyl)lysine <=> CoA + [Dihydrolipoyllysine-residue acetyltransferase] S-acetyldihydrolipoyllysine (R02569, EC 2.3.1.12). Catalysed by pyruvate dehydrogenase E2 component (dihydrolipoyllysine-residue acetyltransferase): pdhC (P9303_21291).
Alternative to steps 1-3: Pyruvate => Acetyl-CoA. Pyruvate + CoA + NAD+ <=> Acetyl-CoA + CO2 + NADH + H+ (R00209, EC 1.2.1.104). Catalysed by pyruvate dehydrogenase E1 component subunit alpha: acoA; pyruvate dehydrogenase E1 component subunit beta: pdhB; dihydrolipoyl dehydrogenase: lpd (P9303_19781); pyruvate dehydrogenase E2 component (dihydrolipoyllysine-residue acetyltransferase): pdhC. Alternatively: 2 Reduced ferredoxin + Acetyl-CoA + CO2 + 2 H+ <=> 2 Oxidized ferredoxin + Pyruvate + CoA (R01196, EC 1.2.7.1). Catalysed by pyruvate-ferredoxin/flavodoxin oxidoreductase: P9303_17211. Alternatively: Pyruvate + CoA + Oxidized flavodoxin <=> Acetyl-CoA + CO2 + Reduced flavodoxin (R10866, EC 1.2.8.1). Catalysed by pyruvate-ferredoxin/flavodoxin oxidoreductase: P9303_17211.
4. Enzyme N6-(dihydrolipoyl)lysine => Enzyme N6-(lipoyl)lysine. Enzyme N6-(dihydrolipoyl)lysine + NAD+ <=> Enzyme N6-(lipoyl)lysine + NADH + H+ (R07618, EC 1.8.1.4). Catalysed by dihydrolipoyl dehydrogenase: lpd.

Isoleucine biosynthesis, pyruvate => 2-oxobutanoate (module M00535, partly present):
1. Pyruvate => (R)-2-Methylmalate. Reaction R07399. No gene is listed for this step.
2. (R)-2-Methylmalate => 2-Methylmaleate. (R)-2-Methylmalate <=> 2-Methylmaleate + H2O (R03896, EC 4.2.1.35). Catalysed by 3-isopropylmalate/(R)-2-methylmalate dehydratase large subunit: leuC; 3-isopropylmalate/(R)-2-methylmalate dehydratase small subunit: leuD.
3. 2-Methylmaleate => D-erythro-3-Methylmalate. 2-Methylmaleate + H2O <=> D-erythro-3-Methylmalate (R03898, EC 4.2.1.35). Catalysed by 3-isopropylmalate/(R)-2-methylmalate dehydratase large subunit: leuC; 3-isopropylmalate/(R)-2-methylmalate dehydratase small subunit: leuD.
4. D-erythro-3-Methylmalate => 2-Oxobutanoate. 2-Oxobutanoate + CO2 + NADH + H+ <=> D-erythro-3-Methylmalate + NAD+ (R00994, EC 1.1.1.85). Catalysed by 3-isopropylmalate dehydrogenase: leuB.

Further reactions:
L-Aspartate => 4-Phospho-L-aspartate. ATP + L-Aspartate <=> ADP + 4-Phospho-L-aspartate (R00480, EC 2.7.2.4). Catalysed by aspartate kinase: lysC (P9303_00821).
4-Phospho-L-aspartate => L-Aspartate 4-semialdehyde. L-Aspartate 4-semialdehyde + Orthophosphate + NADP+ <=> 4-Phospho-L-aspartate + NADPH + H+ (R02291, EC 1.2.1.11). Catalysed by aspartate-semialdehyde dehydrogenase: asd (P9303_00711).
Links 2-Oxoglutarate + L-Phenylalanine and L-Glutamate + Phenylpyruvate. L-Phenylalanine + 2-Oxoglutarate <=> Phenylpyruvate + L-Glutamate (R00694, EC 2.6.1.1). Catalysed by aspartate aminotransferase: aspC (P9303_14321).
Links 2-Oxoglutarate + L-Tyrosine and L-Glutamate + 3-(4-Hydroxyphenyl)pyruvate. L-Tyrosine + 2-Oxoglutarate <=> 3-(4-Hydroxyphenyl)pyruvate + L-Glutamate (R00734, EC 2.6.1.1). Catalysed by aspartate aminotransferase: aspC.
2-Oxoglutarate => Succinyl-CoA. 2-Oxoglutarate + CoA + NAD+ <=> Succinyl-CoA + CO2 + NADH + H+ (R08549, EC 1.2.1.105). Catalysed by dihydrolipoyl dehydrogenase: lpd.
2-Oxoadipate => Glutaryl-CoA. 2-Oxoadipate + CoA + NAD+ <=> Glutaryl-CoA + CO2 + NADH + H+ (R01933, EC 1.2.1.-). Catalysed by dihydrolipoyl dehydrogenase: lpd.
3-Methyl-2-oxobutanoic acid => 2-Methylpropanoyl-CoA. 3-Methyl-2-oxobutanoic acid + CoA + NAD+ <=> 2-Methylpropanoyl-CoA + CO2 + NADH + H+ (R01210, EC 1.2.1.25). Catalysed by dihydrolipoyl dehydrogenase: lpd.
2-Oxobutanoate <=> (S)-2-Aminobutanoate. (S)-2-Aminobutanoate + 2-Oxoglutarate <=> 2-Oxobutanoate + L-Glutamate (R10991, EC 2.6.1.42). Catalysed by branched-chain amino acid aminotransferase: ilvE.
(S)-3-Methyl-2-oxopentanoic acid => (S)-2-Methylbutanoyl-CoA. (S)-3-Methyl-2-oxopentanoic acid + CoA + NAD+ <=> (S)-2-Methylbutanoyl-CoA + CO2 + NADH + H+ (R03171, EC 1.2.1.25). Catalysed by dihydrolipoyl dehydrogenase: lpd.
Oxaloacetate <=> L-Aspartate. L-Aspartate + 2-Oxoglutarate <=> Oxaloacetate + L-Glutamate (R00355, EC 2.6.1.1). Catalysed by aspartate aminotransferase: aspC.
alpha-Isopropylmalate => (2R,3S)-3-Isopropylmalate. (2R,3S)-3-Isopropylmalate <=> alpha-Isopropylmalate (R10170, EC 4.2.1.33). Catalysed by 3-isopropylmalate/(R)-2-methylmalate dehydratase large subunit: leuC; 3-isopropylmalate/(R)-2-methylmalate dehydratase small subunit: leuD.
(2R,3S)-3-Isopropylmalate => 4-Methyl-2-oxopentanoate. (2R,3S)-3-Isopropylmalate + NAD+ <=> 4-Methyl-2-oxopentanoate + CO2 + NADH + H+ (R10052, EC 1.1.1.85). Catalysed by 3-isopropylmalate dehydrogenase: leuB.
4-Methyl-2-oxopentanoate <=> L-Leucine. L-Leucine + 2-Oxoglutarate <=> 4-Methyl-2-oxopentanoate + L-Glutamate (R01090, EC 2.6.1.42). Catalysed by branched-chain amino acid aminotransferase: ilvE.
4-Methyl-2-oxopentanoate => 3-Methylbutanoyl-CoA. 4-Methyl-2-oxopentanoate + CoA + NAD+ <=> 3-Methylbutanoyl-CoA + CO2 + NADH + H+ (R01651, EC 1.2.1.25). Catalysed by dihydrolipoyl dehydrogenase: lpd.
L-Alanine <=> Pyruvate. L-Alanine + Glyoxylate <=> Pyruvate + Glycine (R00369, EC 2.6.1.44). Catalysed by alanine-glyoxylate transaminase / serine-glyoxylate transaminase / serine-pyruvate transaminase: spt (P9303_16451).
2-(2'-Methylthio)ethylmalic acid <=> 3-(2'-Methylthio)ethylmalic acid (R08620, EC 4.2.1.170). Catalysed by 3-isopropylmalate/(R)-2-methylmalate dehydratase large subunit: leuC.
Links 2-Oxo-5-methylthiopentanoic acid and Homomethionine. 2-Oxo-5-methylthiopentanoic acid + L-Amino acid <=> Homomethionine + 2-Oxo acid (R08622, EC 2.6.1.-). Catalysed by branched-chain amino acid aminotransferase: ilvE.
2-(3'-Methylthio)propylmalic acid <=> 3-(3'-Methylthio)propylmalic acid (R08624, EC 4.2.1.170). Catalysed by 3-isopropylmalate/(R)-2-methylmalate dehydratase large subunit: leuC.
Links 2-Oxo-6-methylthiohexanoic acid and Dihomomethionine. 2-Oxo-6-methylthiohexanoic acid + L-Amino acid <=> Dihomomethionine + 2-Oxo acid (R08626, EC 2.6.1.-). Catalysed by branched-chain amino acid aminotransferase: ilvE.
2-(4'-Methylthio)butylmalic acid <=> 3-(4'-Methylthio)butylmalic acid (R08628, EC 4.2.1.170). Catalysed by 3-isopropylmalate/(R)-2-methylmalate dehydratase large subunit: leuC.
2-(5'-Methylthio)pentylmalic acid <=> 3-(5'-Methylthio)pentylmalic acid (R08634, EC 4.2.1.170). Catalysed by 3-isopropylmalate/(R)-2-methylmalate dehydratase large subunit: leuC.
2-(6'-Methylthio)hexylmalic acid <=> 3-(6'-Methylthio)hexylmalic acid (R08641, EC 4.2.1.170). Catalysed by 3-isopropylmalate/(R)-2-methylmalate dehydratase large subunit: leuC.
2-(7'-Methylthio)heptylmalic acid <=> 3-(7'-Methylthio)heptylmalic acid (R08645, EC 4.2.1.170). Catalysed by 3-isopropylmalate/(R)-2-methylmalate dehydratase large subunit: leuC.

Modules complete in this genome:
Valine/isoleucine biosynthesis, pyruvate => valine / 2-oxobutanoate => isoleucine (M00019)
Ornithine biosynthesis, glutamate => ornithine (M00028)
Citrate cycle, first carbon oxidation, oxaloacetate => 2-oxoglutarate (M00010)
Leucine biosynthesis, 2-oxoisovalerate => 2-oxoisocaproate (M00432)
Pyruvate oxidation, pyruvate => acetyl-CoA (M00307)
